fluoroacetate and fluorothreonine biosynthesis in an organism or community that the file does not name
Subsystem of L_lactis_310 (DriesClose/Validation-PaRMMoSaHN), a genome-scale metabolic model of an organism or community that the file does not name. It holds 11 reactions and 2 genes.

1. Adenosine:phosphate alpha-D-ribosyltransferase (rxn01138_c0), EC 2.4.2.1
   Phosphate + Adenosine <-> Adenine + Ribose 1-phosphate  (cytosol)
   Genes: MAHDIM_05750

2. Deoxyadenosine:orthophosphate ribosyltransferase (rxn01859_c0), EC 2.4.2.1
   Phosphate + Deoxyadenosine <-> Adenine + deoxyribose-1-phosphate  (cytosol)
   Genes: MAHDIM_05750

3. Deoxyguanosine:orthophosphate ribosyltransferase (rxn01446_c0), EC 2.4.2.2, 2.4.2.4
   Phosphate + Deoxyguanosine <-> Guanine + deoxyribose-1-phosphate  (cytosol)
   Genes: MAHDIM_05750 or MAHDIM_07850

4. guanosine:phosphate alpha-D-ribosyltransferase (rxn01548_c0), EC 2.4.2.1
   Phosphate + Guanosine <-> Ribose 1-phosphate + Guanine  (cytosol)
   Genes: MAHDIM_05750

5. inosine:phosphate alpha-D-ribosyltransferase (rxn01358_c0), EC 2.4.2.1
   Phosphate + Inosine <-> Ribose 1-phosphate + HYXN  (cytosol)
   Genes: MAHDIM_05750

6. Deoxyinosine:orthophosphate ribosyltransferase (rxn01985_c0), EC 2.4.2.2, 2.4.2.4
   Phosphate + Deoxyinosine <-> HYXN + deoxyribose-1-phosphate  (cytosol)
   Genes: MAHDIM_05750 or MAHDIM_07850

7. deoxyuridine:orthophosphate 2-deoxy-D-ribosyltransferase (rxn01799_c0), EC 2.4.2.2, 2.4.2.4
   Phosphate + Deoxyuridine <-> Uracil + deoxyribose-1-phosphate  (cytosol)
   Genes: MAHDIM_05750 or MAHDIM_07850

8. purine-nucleoside:phosphate ribosyltransferase (rxn01684_c0), EC 2.4.2.1
   Phosphate + Nebularine <-> Ribose 1-phosphate + Purine  (cytosol)
   Genes: MAHDIM_05750

9. N-Ribosylnicotinamide:orthophosphate ribosyltransferase (rxn01646_c0), EC 2.4.2.1
   Phosphate + N-Ribosylnicotinamide -> H+ + Ribose 1-phosphate + Nicotinamide  (cytosol)
   Genes: MAHDIM_05750

10. Nicotinate D-ribonucleoside:orthophosphate ribosyltransferase (rxn01647_c0), EC 2.4.2.1
   Phosphate + Nicotinate D-ribonucleoside -> H+ + Ribose 1-phosphate + Niacin  (cytosol)
   Genes: MAHDIM_05750

11. Xanthosine:orthophosphate ribosyltransferase (rxn01649_c0), EC 2.4.2.1
   Phosphate + Xanthosine -> Ribose 1-phosphate + XAN  (cytosol)
   Genes: MAHDIM_05750